One subsystem of UTI89 (AuReMe/MeneVal), a genome-scale metabolic model of an organism or community that the file does not name: 3 reactions and 13 genes.

reaction | equation | compartment | EC | gene rule | PMID
putative amidase | (indol-3-yl)acetonitrile + 2 H2O → (indol-3-yl)acetate + ammonium | cytosol | - | UTI89_C0629 | -
putative amidase | H2O + (indol-3-yl)acetamide → (indol-3-yl)acetate + ammonium | cytosol | - | (UTI89_C2212) or (UTI89_C0629) or (UTI89_C4786) or (UTI89_C0259) or (UTI89_C3472) or (UTI89_C3218) or (UTI89_C3410) or (UTI89_C0997) | -
putative aminotransferase | L-tryptophan + 2-oxoglutarate ⇌ (indol-3-yl)pyruvate + L-glutamate | cytosol | - | (UTI89_C1000) or (UTI89_C4629) or (UTI89_C2711) or (UTI89_C2572) or (UTI89_C1658) | -

Genes: UTI89_C0629, UTI89_C2212, UTI89_C4786, UTI89_C0259, UTI89_C3472, UTI89_C3218, UTI89_C3410, UTI89_C0997, UTI89_C1000, UTI89_C4629, UTI89_C2711, UTI89_C2572, UTI89_C1658

Subsystem: indole-3-acetate biosynthesis II